cochliobolus_maize_leaf_community (niazchebuet/mazie_CH): Reactions with no subsystem (part 69 of 95)
Organism: an organism or community that the file does not name
2349 reactions and 3344 genes.

1667. MR00780[c]
   Cpd1G-771 + H2O ⇌ Cpd1G-1345 + Orthophosphate  (cytosol)
   Genes: GRMZM2G178546 or GRMZM2G416836 or GRMZM2G178546 or GRMZM2G019898 or GRMZM2G178546 or GRMZM2G019183 or GRMZM2G178546 or ra3 or GRMZM2G178546 or GRMZM5G873594 or GRMZM2G178546 or GRMZM2G112830 or GRMZM2G178546 or GRMZM2G366659 or GRMZM2G178546 or GRMZM2G312521 or GRMZM2G178546 or GRMZM5G836674 or GRMZM2G178546 or GRMZM2G430607 or GRMZM2G178546 or GRMZM2G527891 or GRMZM2G178546 or GRMZM2G099860 or GRMZM2G178546 or GRMZM2G008226 or GRMZM2G416836 or GRMZM2G019898 or GRMZM2G416836 or GRMZM2G019183 or GRMZM2G416836 or ra3 or GRMZM2G416836 or GRMZM5G873594 or GRMZM2G416836 or GRMZM2G112830 or GRMZM2G416836 or GRMZM2G366659 or GRMZM2G416836 or GRMZM2G312521 or GRMZM2G416836 or GRMZM5G836674 or GRMZM2G416836 or GRMZM2G430607 or GRMZM2G416836 or GRMZM2G527891 or GRMZM2G416836 or GRMZM2G099860 or GRMZM2G416836 or GRMZM2G008226 or GRMZM2G019898 or GRMZM2G019183 or GRMZM2G019898 or ra3 or GRMZM2G019898 or GRMZM5G873594 or GRMZM2G019898 or GRMZM2G112830 or GRMZM2G019898 or GRMZM2G366659 or GRMZM2G019898 or GRMZM2G312521 or GRMZM2G019898 or GRMZM5G836674 or GRMZM2G019898 or GRMZM2G430607 or GRMZM2G019898 or GRMZM2G527891 or GRMZM2G019898 or GRMZM2G099860 or GRMZM2G019898 or GRMZM2G008226 or GRMZM2G019183 or ra3 or GRMZM2G019183 or GRMZM5G873594 or GRMZM2G019183 or GRMZM2G112830 or GRMZM2G019183 or GRMZM2G366659 or GRMZM2G019183 or GRMZM2G312521 or GRMZM2G019183 or GRMZM5G836674 or GRMZM2G019183 or GRMZM2G430607 or GRMZM2G019183 or GRMZM2G527891 or GRMZM2G019183 or GRMZM2G099860 or GRMZM2G019183 or GRMZM2G008226 or ra3 or GRMZM5G873594 or ra3 or GRMZM2G112830 or ra3 or GRMZM2G366659 or ra3 or GRMZM2G312521 or ra3 or GRMZM5G836674 or ra3 or GRMZM2G430607 or ra3 or GRMZM2G527891 or ra3 or GRMZM2G099860 or ra3 or GRMZM2G008226 or GRMZM5G873594 or GRMZM2G112830 or GRMZM5G873594 or GRMZM2G366659 or GRMZM5G873594 or GRMZM2G312521 or GRMZM5G873594 or GRMZM5G836674 or GRMZM5G873594 or GRMZM2G430607 or GRMZM5G873594 or GRMZM2G527891 or GRMZM5G873594 or GRMZM2G099860 or GRMZM5G873594 or GRMZM2G008226 or GRMZM2G112830 or GRMZM2G366659 or GRMZM2G112830 or GRMZM2G312521 or GRMZM2G112830 or GRMZM5G836674 or GRMZM2G112830 or GRMZM2G430607 or GRMZM2G112830 or GRMZM2G527891 or GRMZM2G112830 or GRMZM2G099860 or GRMZM2G112830 or GRMZM2G008226 or GRMZM2G366659 or GRMZM2G312521 or GRMZM2G366659 or GRMZM5G836674 or GRMZM2G366659 or GRMZM2G430607 or GRMZM2G366659 or GRMZM2G527891 or GRMZM2G366659 or GRMZM2G099860 or GRMZM2G366659 or GRMZM2G008226 or GRMZM2G312521 or GRMZM5G836674 or GRMZM2G312521 or GRMZM2G430607 or GRMZM2G312521 or GRMZM2G527891 or GRMZM2G312521 or GRMZM2G099860 or GRMZM2G312521 or GRMZM2G008226 or GRMZM5G836674 or GRMZM2G430607 or GRMZM5G836674 or GRMZM2G527891 or GRMZM5G836674 or GRMZM2G099860 or GRMZM5G836674 or GRMZM2G008226 or GRMZM2G430607 or GRMZM2G527891 or GRMZM2G430607 or GRMZM2G099860 or GRMZM2G430607 or GRMZM2G008226 or GRMZM2G527891 or GRMZM2G099860 or GRMZM2G527891 or GRMZM2G008226 or GRMZM2G099860 or GRMZM2G008226

1668. MR00779[c]
   Cpd1G-768 + H2O ⇌ Alpha,Alpha'-Trehalose 6-Mycolate + Orthophosphate  (cytosol)
   Genes: GRMZM2G178546 or GRMZM2G416836 or GRMZM2G178546 or GRMZM2G019898 or GRMZM2G178546 or GRMZM2G019183 or GRMZM2G178546 or ra3 or GRMZM2G178546 or GRMZM5G873594 or GRMZM2G178546 or GRMZM2G112830 or GRMZM2G178546 or GRMZM2G366659 or GRMZM2G178546 or GRMZM2G312521 or GRMZM2G178546 or GRMZM5G836674 or GRMZM2G178546 or GRMZM2G430607 or GRMZM2G178546 or GRMZM2G527891 or GRMZM2G178546 or GRMZM2G099860 or GRMZM2G178546 or GRMZM2G008226 or GRMZM2G416836 or GRMZM2G019898 or GRMZM2G416836 or GRMZM2G019183 or GRMZM2G416836 or ra3 or GRMZM2G416836 or GRMZM5G873594 or GRMZM2G416836 or GRMZM2G112830 or GRMZM2G416836 or GRMZM2G366659 or GRMZM2G416836 or GRMZM2G312521 or GRMZM2G416836 or GRMZM5G836674 or GRMZM2G416836 or GRMZM2G430607 or GRMZM2G416836 or GRMZM2G527891 or GRMZM2G416836 or GRMZM2G099860 or GRMZM2G416836 or GRMZM2G008226 or GRMZM2G019898 or GRMZM2G019183 or GRMZM2G019898 or ra3 or GRMZM2G019898 or GRMZM5G873594 or GRMZM2G019898 or GRMZM2G112830 or GRMZM2G019898 or GRMZM2G366659 or GRMZM2G019898 or GRMZM2G312521 or GRMZM2G019898 or GRMZM5G836674 or GRMZM2G019898 or GRMZM2G430607 or GRMZM2G019898 or GRMZM2G527891 or GRMZM2G019898 or GRMZM2G099860 or GRMZM2G019898 or GRMZM2G008226 or GRMZM2G019183 or ra3 or GRMZM2G019183 or GRMZM5G873594 or GRMZM2G019183 or GRMZM2G112830 or GRMZM2G019183 or GRMZM2G366659 or GRMZM2G019183 or GRMZM2G312521 or GRMZM2G019183 or GRMZM5G836674 or GRMZM2G019183 or GRMZM2G430607 or GRMZM2G019183 or GRMZM2G527891 or GRMZM2G019183 or GRMZM2G099860 or GRMZM2G019183 or GRMZM2G008226 or ra3 or GRMZM5G873594 or ra3 or GRMZM2G112830 or ra3 or GRMZM2G366659 or ra3 or GRMZM2G312521 or ra3 or GRMZM5G836674 or ra3 or GRMZM2G430607 or ra3 or GRMZM2G527891 or ra3 or GRMZM2G099860 or ra3 or GRMZM2G008226 or GRMZM5G873594 or GRMZM2G112830 or GRMZM5G873594 or GRMZM2G366659 or GRMZM5G873594 or GRMZM2G312521 or GRMZM5G873594 or GRMZM5G836674 or GRMZM5G873594 or GRMZM2G430607 or GRMZM5G873594 or GRMZM2G527891 or GRMZM5G873594 or GRMZM2G099860 or GRMZM5G873594 or GRMZM2G008226 or GRMZM2G112830 or GRMZM2G366659 or GRMZM2G112830 or GRMZM2G312521 or GRMZM2G112830 or GRMZM5G836674 or GRMZM2G112830 or GRMZM2G430607 or GRMZM2G112830 or GRMZM2G527891 or GRMZM2G112830 or GRMZM2G099860 or GRMZM2G112830 or GRMZM2G008226 or GRMZM2G366659 or GRMZM2G312521 or GRMZM2G366659 or GRMZM5G836674 or GRMZM2G366659 or GRMZM2G430607 or GRMZM2G366659 or GRMZM2G527891 or GRMZM2G366659 or GRMZM2G099860 or GRMZM2G366659 or GRMZM2G008226 or GRMZM2G312521 or GRMZM5G836674 or GRMZM2G312521 or GRMZM2G430607 or GRMZM2G312521 or GRMZM2G527891 or GRMZM2G312521 or GRMZM2G099860 or GRMZM2G312521 or GRMZM2G008226 or GRMZM5G836674 or GRMZM2G430607 or GRMZM5G836674 or GRMZM2G527891 or GRMZM5G836674 or GRMZM2G099860 or GRMZM5G836674 or GRMZM2G008226 or GRMZM2G430607 or GRMZM2G527891 or GRMZM2G430607 or GRMZM2G099860 or GRMZM2G430607 or GRMZM2G008226 or GRMZM2G527891 or GRMZM2G099860 or GRMZM2G527891 or GRMZM2G008226 or GRMZM2G099860 or GRMZM2G008226

1669. MR00836[d]
   Alpha,Alpha'-Trehalose 6-Phosphate + Cpd1G-83 ⇌ Cpd1G-69 + Cpd1G-768  (d)

1670. MR00837[d]
   Cpd1G-105 + Alpha,Alpha'-Trehalose 6-Phosphate ⇌ Cpd1G-771 + Cpd1G-69  (d)

1671. MR00838[d]
   Cpd1G-106 + Alpha,Alpha'-Trehalose 6-Phosphate ⇌ Cpd1G-772 + Cpd1G-69  (d)

1672. MR00839[d]
   Cpd1G-107 + Alpha,Alpha'-Trehalose 6-Phosphate ⇌ Cpd1G-773 + Cpd1G-69  (d)

1673. MR00840[d]
   Cpd1G-108 + Alpha,Alpha'-Trehalose 6-Phosphate ⇌ Cpd1G-774 + Cpd1G-69  (d)

1674. MR00783[d]
   Cpd1G-774 + H2O ⇌ Cpd1G-1354 + Orthophosphate  (d)
   Genes: GRMZM2G178546 or GRMZM2G416836 or GRMZM2G178546 or GRMZM2G019898 or GRMZM2G178546 or GRMZM2G019183 or GRMZM2G178546 or ra3 or GRMZM2G178546 or GRMZM5G873594 or GRMZM2G178546 or GRMZM2G112830 or GRMZM2G178546 or GRMZM2G366659 or GRMZM2G178546 or GRMZM2G312521 or GRMZM2G178546 or GRMZM5G836674 or GRMZM2G178546 or GRMZM2G430607 or GRMZM2G178546 or GRMZM2G527891 or GRMZM2G178546 or GRMZM2G099860 or GRMZM2G178546 or GRMZM2G008226 or GRMZM2G416836 or GRMZM2G019898 or GRMZM2G416836 or GRMZM2G019183 or GRMZM2G416836 or ra3 or GRMZM2G416836 or GRMZM5G873594 or GRMZM2G416836 or GRMZM2G112830 or GRMZM2G416836 or GRMZM2G366659 or GRMZM2G416836 or GRMZM2G312521 or GRMZM2G416836 or GRMZM5G836674 or GRMZM2G416836 or GRMZM2G430607 or GRMZM2G416836 or GRMZM2G527891 or GRMZM2G416836 or GRMZM2G099860 or GRMZM2G416836 or GRMZM2G008226 or GRMZM2G019898 or GRMZM2G019183 or GRMZM2G019898 or ra3 or GRMZM2G019898 or GRMZM5G873594 or GRMZM2G019898 or GRMZM2G112830 or GRMZM2G019898 or GRMZM2G366659 or GRMZM2G019898 or GRMZM2G312521 or GRMZM2G019898 or GRMZM5G836674 or GRMZM2G019898 or GRMZM2G430607 or GRMZM2G019898 or GRMZM2G527891 or GRMZM2G019898 or GRMZM2G099860 or GRMZM2G019898 or GRMZM2G008226 or GRMZM2G019183 or ra3 or GRMZM2G019183 or GRMZM5G873594 or GRMZM2G019183 or GRMZM2G112830 or GRMZM2G019183 or GRMZM2G366659 or GRMZM2G019183 or GRMZM2G312521 or GRMZM2G019183 or GRMZM5G836674 or GRMZM2G019183 or GRMZM2G430607 or GRMZM2G019183 or GRMZM2G527891 or GRMZM2G019183 or GRMZM2G099860 or GRMZM2G019183 or GRMZM2G008226 or ra3 or GRMZM5G873594 or ra3 or GRMZM2G112830 or ra3 or GRMZM2G366659 or ra3 or GRMZM2G312521 or ra3 or GRMZM5G836674 or ra3 or GRMZM2G430607 or ra3 or GRMZM2G527891 or ra3 or GRMZM2G099860 or ra3 or GRMZM2G008226 or GRMZM5G873594 or GRMZM2G112830 or GRMZM5G873594 or GRMZM2G366659 or GRMZM5G873594 or GRMZM2G312521 or GRMZM5G873594 or GRMZM5G836674 or GRMZM5G873594 or GRMZM2G430607 or GRMZM5G873594 or GRMZM2G527891 or GRMZM5G873594 or GRMZM2G099860 or GRMZM5G873594 or GRMZM2G008226 or GRMZM2G112830 or GRMZM2G366659 or GRMZM2G112830 or GRMZM2G312521 or GRMZM2G112830 or GRMZM5G836674 or GRMZM2G112830 or GRMZM2G430607 or GRMZM2G112830 or GRMZM2G527891 or GRMZM2G112830 or GRMZM2G099860 or GRMZM2G112830 or GRMZM2G008226 or GRMZM2G366659 or GRMZM2G312521 or GRMZM2G366659 or GRMZM5G836674 or GRMZM2G366659 or GRMZM2G430607 or GRMZM2G366659 or GRMZM2G527891 or GRMZM2G366659 or GRMZM2G099860 or GRMZM2G366659 or GRMZM2G008226 or GRMZM2G312521 or GRMZM5G836674 or GRMZM2G312521 or GRMZM2G430607 or GRMZM2G312521 or GRMZM2G527891 or GRMZM2G312521 or GRMZM2G099860 or GRMZM2G312521 or GRMZM2G008226 or GRMZM5G836674 or GRMZM2G430607 or GRMZM5G836674 or GRMZM2G527891 or GRMZM5G836674 or GRMZM2G099860 or GRMZM5G836674 or GRMZM2G008226 or GRMZM2G430607 or GRMZM2G527891 or GRMZM2G430607 or GRMZM2G099860 or GRMZM2G430607 or GRMZM2G008226 or GRMZM2G527891 or GRMZM2G099860 or GRMZM2G527891 or GRMZM2G008226 or GRMZM2G099860 or GRMZM2G008226

1675. MR00782[d]
   Cpd1G-773 + H2O ⇌ Cpd1G-1353 + Orthophosphate  (d)
   Genes: GRMZM2G178546 or GRMZM2G416836 or GRMZM2G178546 or GRMZM2G019898 or GRMZM2G178546 or GRMZM2G019183 or GRMZM2G178546 or ra3 or GRMZM2G178546 or GRMZM5G873594 or GRMZM2G178546 or GRMZM2G112830 or GRMZM2G178546 or GRMZM2G366659 or GRMZM2G178546 or GRMZM2G312521 or GRMZM2G178546 or GRMZM5G836674 or GRMZM2G178546 or GRMZM2G430607 or GRMZM2G178546 or GRMZM2G527891 or GRMZM2G178546 or GRMZM2G099860 or GRMZM2G178546 or GRMZM2G008226 or GRMZM2G416836 or GRMZM2G019898 or GRMZM2G416836 or GRMZM2G019183 or GRMZM2G416836 or ra3 or GRMZM2G416836 or GRMZM5G873594 or GRMZM2G416836 or GRMZM2G112830 or GRMZM2G416836 or GRMZM2G366659 or GRMZM2G416836 or GRMZM2G312521 or GRMZM2G416836 or GRMZM5G836674 or GRMZM2G416836 or GRMZM2G430607 or GRMZM2G416836 or GRMZM2G527891 or GRMZM2G416836 or GRMZM2G099860 or GRMZM2G416836 or GRMZM2G008226 or GRMZM2G019898 or GRMZM2G019183 or GRMZM2G019898 or ra3 or GRMZM2G019898 or GRMZM5G873594 or GRMZM2G019898 or GRMZM2G112830 or GRMZM2G019898 or GRMZM2G366659 or GRMZM2G019898 or GRMZM2G312521 or GRMZM2G019898 or GRMZM5G836674 or GRMZM2G019898 or GRMZM2G430607 or GRMZM2G019898 or GRMZM2G527891 or GRMZM2G019898 or GRMZM2G099860 or GRMZM2G019898 or GRMZM2G008226 or GRMZM2G019183 or ra3 or GRMZM2G019183 or GRMZM5G873594 or GRMZM2G019183 or GRMZM2G112830 or GRMZM2G019183 or GRMZM2G366659 or GRMZM2G019183 or GRMZM2G312521 or GRMZM2G019183 or GRMZM5G836674 or GRMZM2G019183 or GRMZM2G430607 or GRMZM2G019183 or GRMZM2G527891 or GRMZM2G019183 or GRMZM2G099860 or GRMZM2G019183 or GRMZM2G008226 or ra3 or GRMZM5G873594 or ra3 or GRMZM2G112830 or ra3 or GRMZM2G366659 or ra3 or GRMZM2G312521 or ra3 or GRMZM5G836674 or ra3 or GRMZM2G430607 or ra3 or GRMZM2G527891 or ra3 or GRMZM2G099860 or ra3 or GRMZM2G008226 or GRMZM5G873594 or GRMZM2G112830 or GRMZM5G873594 or GRMZM2G366659 or GRMZM5G873594 or GRMZM2G312521 or GRMZM5G873594 or GRMZM5G836674 or GRMZM5G873594 or GRMZM2G430607 or GRMZM5G873594 or GRMZM2G527891 or GRMZM5G873594 or GRMZM2G099860 or GRMZM5G873594 or GRMZM2G008226 or GRMZM2G112830 or GRMZM2G366659 or GRMZM2G112830 or GRMZM2G312521 or GRMZM2G112830 or GRMZM5G836674 or GRMZM2G112830 or GRMZM2G430607 or GRMZM2G112830 or GRMZM2G527891 or GRMZM2G112830 or GRMZM2G099860 or GRMZM2G112830 or GRMZM2G008226 or GRMZM2G366659 or GRMZM2G312521 or GRMZM2G366659 or GRMZM5G836674 or GRMZM2G366659 or GRMZM2G430607 or GRMZM2G366659 or GRMZM2G527891 or GRMZM2G366659 or GRMZM2G099860 or GRMZM2G366659 or GRMZM2G008226 or GRMZM2G312521 or GRMZM5G836674 or GRMZM2G312521 or GRMZM2G430607 or GRMZM2G312521 or GRMZM2G527891 or GRMZM2G312521 or GRMZM2G099860 or GRMZM2G312521 or GRMZM2G008226 or GRMZM5G836674 or GRMZM2G430607 or GRMZM5G836674 or GRMZM2G527891 or GRMZM5G836674 or GRMZM2G099860 or GRMZM5G836674 or GRMZM2G008226 or GRMZM2G430607 or GRMZM2G527891 or GRMZM2G430607 or GRMZM2G099860 or GRMZM2G430607 or GRMZM2G008226 or GRMZM2G527891 or GRMZM2G099860 or GRMZM2G527891 or GRMZM2G008226 or GRMZM2G099860 or GRMZM2G008226

1676. MR00781[d]
   Cpd1G-772 + H2O ⇌ Cpd1G-1346 + Orthophosphate  (d)
   Genes: GRMZM2G178546 or GRMZM2G416836 or GRMZM2G178546 or GRMZM2G019898 or GRMZM2G178546 or GRMZM2G019183 or GRMZM2G178546 or ra3 or GRMZM2G178546 or GRMZM5G873594 or GRMZM2G178546 or GRMZM2G112830 or GRMZM2G178546 or GRMZM2G366659 or GRMZM2G178546 or GRMZM2G312521 or GRMZM2G178546 or GRMZM5G836674 or GRMZM2G178546 or GRMZM2G430607 or GRMZM2G178546 or GRMZM2G527891 or GRMZM2G178546 or GRMZM2G099860 or GRMZM2G178546 or GRMZM2G008226 or GRMZM2G416836 or GRMZM2G019898 or GRMZM2G416836 or GRMZM2G019183 or GRMZM2G416836 or ra3 or GRMZM2G416836 or GRMZM5G873594 or GRMZM2G416836 or GRMZM2G112830 or GRMZM2G416836 or GRMZM2G366659 or GRMZM2G416836 or GRMZM2G312521 or GRMZM2G416836 or GRMZM5G836674 or GRMZM2G416836 or GRMZM2G430607 or GRMZM2G416836 or GRMZM2G527891 or GRMZM2G416836 or GRMZM2G099860 or GRMZM2G416836 or GRMZM2G008226 or GRMZM2G019898 or GRMZM2G019183 or GRMZM2G019898 or ra3 or GRMZM2G019898 or GRMZM5G873594 or GRMZM2G019898 or GRMZM2G112830 or GRMZM2G019898 or GRMZM2G366659 or GRMZM2G019898 or GRMZM2G312521 or GRMZM2G019898 or GRMZM5G836674 or GRMZM2G019898 or GRMZM2G430607 or GRMZM2G019898 or GRMZM2G527891 or GRMZM2G019898 or GRMZM2G099860 or GRMZM2G019898 or GRMZM2G008226 or GRMZM2G019183 or ra3 or GRMZM2G019183 or GRMZM5G873594 or GRMZM2G019183 or GRMZM2G112830 or GRMZM2G019183 or GRMZM2G366659 or GRMZM2G019183 or GRMZM2G312521 or GRMZM2G019183 or GRMZM5G836674 or GRMZM2G019183 or GRMZM2G430607 or GRMZM2G019183 or GRMZM2G527891 or GRMZM2G019183 or GRMZM2G099860 or GRMZM2G019183 or GRMZM2G008226 or ra3 or GRMZM5G873594 or ra3 or GRMZM2G112830 or ra3 or GRMZM2G366659 or ra3 or GRMZM2G312521 or ra3 or GRMZM5G836674 or ra3 or GRMZM2G430607 or ra3 or GRMZM2G527891 or ra3 or GRMZM2G099860 or ra3 or GRMZM2G008226 or GRMZM5G873594 or GRMZM2G112830 or GRMZM5G873594 or GRMZM2G366659 or GRMZM5G873594 or GRMZM2G312521 or GRMZM5G873594 or GRMZM5G836674 or GRMZM5G873594 or GRMZM2G430607 or GRMZM5G873594 or GRMZM2G527891 or GRMZM5G873594 or GRMZM2G099860 or GRMZM5G873594 or GRMZM2G008226 or GRMZM2G112830 or GRMZM2G366659 or GRMZM2G112830 or GRMZM2G312521 or GRMZM2G112830 or GRMZM5G836674 or GRMZM2G112830 or GRMZM2G430607 or GRMZM2G112830 or GRMZM2G527891 or GRMZM2G112830 or GRMZM2G099860 or GRMZM2G112830 or GRMZM2G008226 or GRMZM2G366659 or GRMZM2G312521 or GRMZM2G366659 or GRMZM5G836674 or GRMZM2G366659 or GRMZM2G430607 or GRMZM2G366659 or GRMZM2G527891 or GRMZM2G366659 or GRMZM2G099860 or GRMZM2G366659 or GRMZM2G008226 or GRMZM2G312521 or GRMZM5G836674 or GRMZM2G312521 or GRMZM2G430607 or GRMZM2G312521 or GRMZM2G527891 or GRMZM2G312521 or GRMZM2G099860 or GRMZM2G312521 or GRMZM2G008226 or GRMZM5G836674 or GRMZM2G430607 or GRMZM5G836674 or GRMZM2G527891 or GRMZM5G836674 or GRMZM2G099860 or GRMZM5G836674 or GRMZM2G008226 or GRMZM2G430607 or GRMZM2G527891 or GRMZM2G430607 or GRMZM2G099860 or GRMZM2G430607 or GRMZM2G008226 or GRMZM2G527891 or GRMZM2G099860 or GRMZM2G527891 or GRMZM2G008226 or GRMZM2G099860 or GRMZM2G008226

1677. MR00780[d]
   Cpd1G-771 + H2O ⇌ Cpd1G-1345 + Orthophosphate  (d)
   Genes: GRMZM2G178546 or GRMZM2G416836 or GRMZM2G178546 or GRMZM2G019898 or GRMZM2G178546 or GRMZM2G019183 or GRMZM2G178546 or ra3 or GRMZM2G178546 or GRMZM5G873594 or GRMZM2G178546 or GRMZM2G112830 or GRMZM2G178546 or GRMZM2G366659 or GRMZM2G178546 or GRMZM2G312521 or GRMZM2G178546 or GRMZM5G836674 or GRMZM2G178546 or GRMZM2G430607 or GRMZM2G178546 or GRMZM2G527891 or GRMZM2G178546 or GRMZM2G099860 or GRMZM2G178546 or GRMZM2G008226 or GRMZM2G416836 or GRMZM2G019898 or GRMZM2G416836 or GRMZM2G019183 or GRMZM2G416836 or ra3 or GRMZM2G416836 or GRMZM5G873594 or GRMZM2G416836 or GRMZM2G112830 or GRMZM2G416836 or GRMZM2G366659 or GRMZM2G416836 or GRMZM2G312521 or GRMZM2G416836 or GRMZM5G836674 or GRMZM2G416836 or GRMZM2G430607 or GRMZM2G416836 or GRMZM2G527891 or GRMZM2G416836 or GRMZM2G099860 or GRMZM2G416836 or GRMZM2G008226 or GRMZM2G019898 or GRMZM2G019183 or GRMZM2G019898 or ra3 or GRMZM2G019898 or GRMZM5G873594 or GRMZM2G019898 or GRMZM2G112830 or GRMZM2G019898 or GRMZM2G366659 or GRMZM2G019898 or GRMZM2G312521 or GRMZM2G019898 or GRMZM5G836674 or GRMZM2G019898 or GRMZM2G430607 or GRMZM2G019898 or GRMZM2G527891 or GRMZM2G019898 or GRMZM2G099860 or GRMZM2G019898 or GRMZM2G008226 or GRMZM2G019183 or ra3 or GRMZM2G019183 or GRMZM5G873594 or GRMZM2G019183 or GRMZM2G112830 or GRMZM2G019183 or GRMZM2G366659 or GRMZM2G019183 or GRMZM2G312521 or GRMZM2G019183 or GRMZM5G836674 or GRMZM2G019183 or GRMZM2G430607 or GRMZM2G019183 or GRMZM2G527891 or GRMZM2G019183 or GRMZM2G099860 or GRMZM2G019183 or GRMZM2G008226 or ra3 or GRMZM5G873594 or ra3 or GRMZM2G112830 or ra3 or GRMZM2G366659 or ra3 or GRMZM2G312521 or ra3 or GRMZM5G836674 or ra3 or GRMZM2G430607 or ra3 or GRMZM2G527891 or ra3 or GRMZM2G099860 or ra3 or GRMZM2G008226 or GRMZM5G873594 or GRMZM2G112830 or GRMZM5G873594 or GRMZM2G366659 or GRMZM5G873594 or GRMZM2G312521 or GRMZM5G873594 or GRMZM5G836674 or GRMZM5G873594 or GRMZM2G430607 or GRMZM5G873594 or GRMZM2G527891 or GRMZM5G873594 or GRMZM2G099860 or GRMZM5G873594 or GRMZM2G008226 or GRMZM2G112830 or GRMZM2G366659 or GRMZM2G112830 or GRMZM2G312521 or GRMZM2G112830 or GRMZM5G836674 or GRMZM2G112830 or GRMZM2G430607 or GRMZM2G112830 or GRMZM2G527891 or GRMZM2G112830 or GRMZM2G099860 or GRMZM2G112830 or GRMZM2G008226 or GRMZM2G366659 or GRMZM2G312521 or GRMZM2G366659 or GRMZM5G836674 or GRMZM2G366659 or GRMZM2G430607 or GRMZM2G366659 or GRMZM2G527891 or GRMZM2G366659 or GRMZM2G099860 or GRMZM2G366659 or GRMZM2G008226 or GRMZM2G312521 or GRMZM5G836674 or GRMZM2G312521 or GRMZM2G430607 or GRMZM2G312521 or GRMZM2G527891 or GRMZM2G312521 or GRMZM2G099860 or GRMZM2G312521 or GRMZM2G008226 or GRMZM5G836674 or GRMZM2G430607 or GRMZM5G836674 or GRMZM2G527891 or GRMZM5G836674 or GRMZM2G099860 or GRMZM5G836674 or GRMZM2G008226 or GRMZM2G430607 or GRMZM2G527891 or GRMZM2G430607 or GRMZM2G099860 or GRMZM2G430607 or GRMZM2G008226 or GRMZM2G527891 or GRMZM2G099860 or GRMZM2G527891 or GRMZM2G008226 or GRMZM2G099860 or GRMZM2G008226

1678. MR00779[d]
   Cpd1G-768 + H2O ⇌ Alpha,Alpha'-Trehalose 6-Mycolate + Orthophosphate  (d)
   Genes: GRMZM2G178546 or GRMZM2G416836 or GRMZM2G178546 or GRMZM2G019898 or GRMZM2G178546 or GRMZM2G019183 or GRMZM2G178546 or ra3 or GRMZM2G178546 or GRMZM5G873594 or GRMZM2G178546 or GRMZM2G112830 or GRMZM2G178546 or GRMZM2G366659 or GRMZM2G178546 or GRMZM2G312521 or GRMZM2G178546 or GRMZM5G836674 or GRMZM2G178546 or GRMZM2G430607 or GRMZM2G178546 or GRMZM2G527891 or GRMZM2G178546 or GRMZM2G099860 or GRMZM2G178546 or GRMZM2G008226 or GRMZM2G416836 or GRMZM2G019898 or GRMZM2G416836 or GRMZM2G019183 or GRMZM2G416836 or ra3 or GRMZM2G416836 or GRMZM5G873594 or GRMZM2G416836 or GRMZM2G112830 or GRMZM2G416836 or GRMZM2G366659 or GRMZM2G416836 or GRMZM2G312521 or GRMZM2G416836 or GRMZM5G836674 or GRMZM2G416836 or GRMZM2G430607 or GRMZM2G416836 or GRMZM2G527891 or GRMZM2G416836 or GRMZM2G099860 or GRMZM2G416836 or GRMZM2G008226 or GRMZM2G019898 or GRMZM2G019183 or GRMZM2G019898 or ra3 or GRMZM2G019898 or GRMZM5G873594 or GRMZM2G019898 or GRMZM2G112830 or GRMZM2G019898 or GRMZM2G366659 or GRMZM2G019898 or GRMZM2G312521 or GRMZM2G019898 or GRMZM5G836674 or GRMZM2G019898 or GRMZM2G430607 or GRMZM2G019898 or GRMZM2G527891 or GRMZM2G019898 or GRMZM2G099860 or GRMZM2G019898 or GRMZM2G008226 or GRMZM2G019183 or ra3 or GRMZM2G019183 or GRMZM5G873594 or GRMZM2G019183 or GRMZM2G112830 or GRMZM2G019183 or GRMZM2G366659 or GRMZM2G019183 or GRMZM2G312521 or GRMZM2G019183 or GRMZM5G836674 or GRMZM2G019183 or GRMZM2G430607 or GRMZM2G019183 or GRMZM2G527891 or GRMZM2G019183 or GRMZM2G099860 or GRMZM2G019183 or GRMZM2G008226 or ra3 or GRMZM5G873594 or ra3 or GRMZM2G112830 or ra3 or GRMZM2G366659 or ra3 or GRMZM2G312521 or ra3 or GRMZM5G836674 or ra3 or GRMZM2G430607 or ra3 or GRMZM2G527891 or ra3 or GRMZM2G099860 or ra3 or GRMZM2G008226 or GRMZM5G873594 or GRMZM2G112830 or GRMZM5G873594 or GRMZM2G366659 or GRMZM5G873594 or GRMZM2G312521 or GRMZM5G873594 or GRMZM5G836674 or GRMZM5G873594 or GRMZM2G430607 or GRMZM5G873594 or GRMZM2G527891 or GRMZM5G873594 or GRMZM2G099860 or GRMZM5G873594 or GRMZM2G008226 or GRMZM2G112830 or GRMZM2G366659 or GRMZM2G112830 or GRMZM2G312521 or GRMZM2G112830 or GRMZM5G836674 or GRMZM2G112830 or GRMZM2G430607 or GRMZM2G112830 or GRMZM2G527891 or GRMZM2G112830 or GRMZM2G099860 or GRMZM2G112830 or GRMZM2G008226 or GRMZM2G366659 or GRMZM2G312521 or GRMZM2G366659 or GRMZM5G836674 or GRMZM2G366659 or GRMZM2G430607 or GRMZM2G366659 or GRMZM2G527891 or GRMZM2G366659 or GRMZM2G099860 or GRMZM2G366659 or GRMZM2G008226 or GRMZM2G312521 or GRMZM5G836674 or GRMZM2G312521 or GRMZM2G430607 or GRMZM2G312521 or GRMZM2G527891 or GRMZM2G312521 or GRMZM2G099860 or GRMZM2G312521 or GRMZM2G008226 or GRMZM5G836674 or GRMZM2G430607 or GRMZM5G836674 or GRMZM2G527891 or GRMZM5G836674 or GRMZM2G099860 or GRMZM5G836674 or GRMZM2G008226 or GRMZM2G430607 or GRMZM2G527891 or GRMZM2G430607 or GRMZM2G099860 or GRMZM2G430607 or GRMZM2G008226 or GRMZM2G527891 or GRMZM2G099860 or GRMZM2G527891 or GRMZM2G008226 or GRMZM2G099860 or GRMZM2G008226

1679. MR00841[c]
   Trans-D2-Cis-Cis-D17-29-C48-3-Acps + NADH ⇌ Cis-Cis-D17-29-C48-2-Acps + NAD  (cytosol)
   Genes: GRMZM2G079256 or GRMZM2G070422 or GRMZM2G079256 or GRMZM2G125052 or GRMZM2G070422 or GRMZM2G125052

1680. MR00841[d]
   Trans-D2-Cis-Cis-D17-29-C48-3-Acps + NADH ⇌ Cis-Cis-D17-29-C48-2-Acps + NAD  (d)
   Genes: GRMZM2G079256 or GRMZM2G070422 or GRMZM2G079256 or GRMZM2G125052 or GRMZM2G070422 or GRMZM2G125052

1681. MR00843[c]
   Cis-Cis-D11-29-3-Oxo-C48-2-Acps + NADPH ⇌ Cis-Cis-D11-29-3-Hydroxyc48-2-Acps + NADP  (cytosol)
   Genes: GRMZM2G099696 or GRMZM5G853065 or GRMZM2G099696 or GRMZM2G141256 or GRMZM2G099696 or GRMZM2G043602 or GRMZM2G099696 or GRMZM2G351023 or GRMZM5G853065 or GRMZM2G141256 or GRMZM5G853065 or GRMZM2G043602 or GRMZM5G853065 or GRMZM2G351023 or GRMZM2G141256 or GRMZM2G043602 or GRMZM2G141256 or GRMZM2G351023 or GRMZM2G043602 or GRMZM2G351023

1682. MR00843[d]
   Cis-Cis-D11-29-3-Oxo-C48-2-Acps + NADPH ⇌ Cis-Cis-D11-29-3-Hydroxyc48-2-Acps + NADP  (d)
   Genes: GRMZM2G099696 or GRMZM5G853065 or GRMZM2G099696 or GRMZM2G141256 or GRMZM2G099696 or GRMZM2G043602 or GRMZM2G099696 or GRMZM2G351023 or GRMZM5G853065 or GRMZM2G141256 or GRMZM5G853065 or GRMZM2G043602 or GRMZM5G853065 or GRMZM2G351023 or GRMZM2G141256 or GRMZM2G043602 or GRMZM2G141256 or GRMZM2G351023 or GRMZM2G043602 or GRMZM2G351023

1683. MR00845[c]
   Trans-D2-Cis-Cis-D11-29-C48-3-Acps + NADH ⇌ Cis-Cis-D11-29-C48-2-Acps + NAD  (cytosol)
   Genes: GRMZM2G079256 or GRMZM2G070422 or GRMZM2G079256 or GRMZM2G125052 or GRMZM2G070422 or GRMZM2G125052

1684. MR00845[d]
   Trans-D2-Cis-Cis-D11-29-C48-3-Acps + NADH ⇌ Cis-Cis-D11-29-C48-2-Acps + NAD  (d)
   Genes: GRMZM2G079256 or GRMZM2G070422 or GRMZM2G079256 or GRMZM2G125052 or GRMZM2G070422 or GRMZM2G125052

1685. MR00846[c]
   Cis-Cis-D19-31-3-Oxo-C50-2-Acps + NADPH ⇌ Cis-Cis-D19-31-3-Hydroxyc50-2-Acps + NADP  (cytosol)
   Genes: GRMZM2G099696 or GRMZM5G853065 or GRMZM2G099696 or GRMZM2G141256 or GRMZM2G099696 or GRMZM2G043602 or GRMZM2G099696 or GRMZM2G351023 or GRMZM5G853065 or GRMZM2G141256 or GRMZM5G853065 or GRMZM2G043602 or GRMZM5G853065 or GRMZM2G351023 or GRMZM2G141256 or GRMZM2G043602 or GRMZM2G141256 or GRMZM2G351023 or GRMZM2G043602 or GRMZM2G351023

1686. MR00846[d]
   Cis-Cis-D19-31-3-Oxo-C50-2-Acps + NADPH ⇌ Cis-Cis-D19-31-3-Hydroxyc50-2-Acps + NADP  (d)
   Genes: GRMZM2G099696 or GRMZM5G853065 or GRMZM2G099696 or GRMZM2G141256 or GRMZM2G099696 or GRMZM2G043602 or GRMZM2G099696 or GRMZM2G351023 or GRMZM5G853065 or GRMZM2G141256 or GRMZM5G853065 or GRMZM2G043602 or GRMZM5G853065 or GRMZM2G351023 or GRMZM2G141256 or GRMZM2G043602 or GRMZM2G141256 or GRMZM2G351023 or GRMZM2G043602 or GRMZM2G351023

1687. MR00847[c]
   Trans-D2-Cis-D17-C36-Acps + NADH ⇌ NAD + Cis-Delta17-C36-Acps  (cytosol)
   Genes: GRMZM2G079256 or GRMZM2G070422 or GRMZM2G079256 or GRMZM2G125052 or GRMZM2G070422 or GRMZM2G125052

1688. MR00847[d]
   Trans-D2-Cis-D17-C36-Acps + NADH ⇌ NAD + Cis-Delta17-C36-Acps  (d)
   Genes: GRMZM2G079256 or GRMZM2G070422 or GRMZM2G079256 or GRMZM2G125052 or GRMZM2G070422 or GRMZM2G125052

1689. MR00849[c]
   Phytosphingosine + ATP ⇌ Phtyosphingosine-1-P + ADP + H+  (cytosol)
   Genes: GRMZM2G057475 or GRMZM2G417009 or GRMZM2G057475 or GRMZM2G115612 or GRMZM2G057475 or IDP325 or GRMZM2G057475 or GRMZM2G062377 or GRMZM2G417009 or GRMZM2G115612 or GRMZM2G417009 or IDP325 or GRMZM2G417009 or GRMZM2G062377 or GRMZM2G115612 or IDP325 or GRMZM2G115612 or GRMZM2G062377 or IDP325 or GRMZM2G062377

1690. MR00849[d]
   Phytosphingosine + ATP ⇌ Phtyosphingosine-1-P + ADP + H+  (d)
   Genes: GRMZM2G057475 or GRMZM2G417009 or GRMZM2G057475 or GRMZM2G115612 or GRMZM2G057475 or IDP325 or GRMZM2G057475 or GRMZM2G062377 or GRMZM2G417009 or GRMZM2G115612 or GRMZM2G417009 or IDP325 or GRMZM2G417009 or GRMZM2G062377 or GRMZM2G115612 or IDP325 or GRMZM2G115612 or GRMZM2G062377 or IDP325 or GRMZM2G062377

1691. MR00850[c]
   ATP + L-Aspartate + Calcitriol ⇌ L-Aspartyl-tRNAasn + Diphosphate + AMP  (cytosol)
   Genes: GRMZM2G118062 or GRMZM2G155899 or GRMZM2G118062 or GRMZM2G378717 or GRMZM2G118062 or GRMZM2G067530 or GRMZM2G118062 or GRMZM2G386714 or GRMZM2G118062 or GRMZM2G019121 or GRMZM2G118062 or GRMZM2G071871 or GRMZM2G118062 or GRMZM2G083836 or GRMZM2G155899 or GRMZM2G378717 or GRMZM2G155899 or GRMZM2G067530 or GRMZM2G155899 or GRMZM2G386714 or GRMZM2G155899 or GRMZM2G019121 or GRMZM2G155899 or GRMZM2G071871 or GRMZM2G155899 or GRMZM2G083836 or GRMZM2G378717 or GRMZM2G067530 or GRMZM2G378717 or GRMZM2G386714 or GRMZM2G378717 or GRMZM2G019121 or GRMZM2G378717 or GRMZM2G071871 or GRMZM2G378717 or GRMZM2G083836 or GRMZM2G067530 or GRMZM2G386714 or GRMZM2G067530 or GRMZM2G019121 or GRMZM2G067530 or GRMZM2G071871 or GRMZM2G067530 or GRMZM2G083836 or GRMZM2G386714 or GRMZM2G019121 or GRMZM2G386714 or GRMZM2G071871 or GRMZM2G386714 or GRMZM2G083836 or GRMZM2G019121 or GRMZM2G071871 or GRMZM2G019121 or GRMZM2G083836 or GRMZM2G071871 or GRMZM2G083836

1692. MR00850[d]
   ATP + L-Aspartate + Calcitriol ⇌ L-Aspartyl-tRNAasn + Diphosphate + AMP  (d)
   Genes: GRMZM2G118062 or GRMZM2G155899 or GRMZM2G118062 or GRMZM2G378717 or GRMZM2G118062 or GRMZM2G067530 or GRMZM2G118062 or GRMZM2G386714 or GRMZM2G118062 or GRMZM2G019121 or GRMZM2G118062 or GRMZM2G071871 or GRMZM2G118062 or GRMZM2G083836 or GRMZM2G155899 or GRMZM2G378717 or GRMZM2G155899 or GRMZM2G067530 or GRMZM2G155899 or GRMZM2G386714 or GRMZM2G155899 or GRMZM2G019121 or GRMZM2G155899 or GRMZM2G071871 or GRMZM2G155899 or GRMZM2G083836 or GRMZM2G378717 or GRMZM2G067530 or GRMZM2G378717 or GRMZM2G386714 or GRMZM2G378717 or GRMZM2G019121 or GRMZM2G378717 or GRMZM2G071871 or GRMZM2G378717 or GRMZM2G083836 or GRMZM2G067530 or GRMZM2G386714 or GRMZM2G067530 or GRMZM2G019121 or GRMZM2G067530 or GRMZM2G071871 or GRMZM2G067530 or GRMZM2G083836 or GRMZM2G386714 or GRMZM2G019121 or GRMZM2G386714 or GRMZM2G071871 or GRMZM2G386714 or GRMZM2G083836 or GRMZM2G019121 or GRMZM2G071871 or GRMZM2G019121 or GRMZM2G083836 or GRMZM2G071871 or GRMZM2G083836

1693. MR00852[c]
   CDP-N-Methylethanolamin + Diacylglycerol → CMP + phosphatidyl-N-methylethanolamine  (cytosol)

1694. MR00019[c]
   phosphatidyl-N-methylethanolamine + S-Adenosyl-L-Methionine → H+ + phosphatidyl-N-dimethylethanolamine + Adenosyl-Homo-Cys  (cytosol)
   Genes: GRMZM2G034697

1695. MR00853[c]
   S-Adenosyl-L-Methionine + phosphatidyl-N-dimethylethanolamine → Phosphatidylcholine + Adenosyl-Homo-Cys  (cytosol)
   Genes: GRMZM2G034697

1696. Phosphatidylcholine 1-acylhydrolase
   H2O + Phosphatidylcholine → 2-Acyl-Sn-Glycero-3-Phosphocholine + Carboxylate  (cytosol)
   Genes: NP_001130593

1697. MR00854[c]
   Phosphodimethylethanolamine + CTP + H+ → Cpd4Fs-1 + Diphosphate  (cytosol)

1698. MR00855[c]
   Diacylglycerol + Cpd4Fs-1 → phosphatidyl-N-dimethylethanolamine + CMP  (cytosol)

1699. MR00856[c]
   Ethanol + Hydrogen Peroxide → 2 H2O + Acetald  (cytosol)
   Genes: GRMZM2G165844 or GRMZM2G004211 or GRMZM2G165844 or GRMZM2G054300 or GRMZM2G165844 or GRMZM2G316256 or GRMZM2G165844 or GRMZM2G093346 or GRMZM2G165844 or cat1 or GRMZM2G165844 or GRMZM2G460406 or GRMZM2G165844 or cat3 or GRMZM2G165844 or GRMZM2G150356 or GRMZM2G165844 or apx2 or GRMZM2G165844 or cat2 or GRMZM2G165844 or GRMZM2G137839 or GRMZM2G165844 or GRMZM2G047968 or GRMZM2G004211 or GRMZM2G054300 or GRMZM2G004211 or GRMZM2G316256 or GRMZM2G004211 or GRMZM2G093346 or GRMZM2G004211 or cat1 or GRMZM2G004211 or GRMZM2G460406 or GRMZM2G004211 or cat3 or GRMZM2G004211 or GRMZM2G150356 or GRMZM2G004211 or apx2 or GRMZM2G004211 or cat2 or GRMZM2G004211 or GRMZM2G137839 or GRMZM2G004211 or GRMZM2G047968 or GRMZM2G054300 or GRMZM2G316256 or GRMZM2G054300 or GRMZM2G093346 or GRMZM2G054300 or cat1 or GRMZM2G054300 or GRMZM2G460406 or GRMZM2G054300 or cat3 or GRMZM2G054300 or GRMZM2G150356 or GRMZM2G054300 or apx2 or GRMZM2G054300 or cat2 or GRMZM2G054300 or GRMZM2G137839 or GRMZM2G054300 or GRMZM2G047968 or GRMZM2G316256 or GRMZM2G093346 or GRMZM2G316256 or cat1 or GRMZM2G316256 or GRMZM2G460406 or GRMZM2G316256 or cat3 or GRMZM2G316256 or GRMZM2G150356 or GRMZM2G316256 or apx2 or GRMZM2G316256 or cat2 or GRMZM2G316256 or GRMZM2G137839 or GRMZM2G316256 or GRMZM2G047968 or GRMZM2G093346 or cat1 or GRMZM2G093346 or GRMZM2G460406 or GRMZM2G093346 or cat3 or GRMZM2G093346 or GRMZM2G150356 or GRMZM2G093346 or apx2 or GRMZM2G093346 or cat2 or GRMZM2G093346 or GRMZM2G137839 or GRMZM2G093346 or GRMZM2G047968 or cat1 or GRMZM2G460406 or cat1 or cat3 or cat1 or GRMZM2G150356 or cat1 or apx2 or cat1 or cat2 or cat1 or GRMZM2G137839 or cat1 or GRMZM2G047968 or GRMZM2G460406 or cat3 or GRMZM2G460406 or GRMZM2G150356 or GRMZM2G460406 or apx2 or GRMZM2G460406 or cat2 or GRMZM2G460406 or GRMZM2G137839 or GRMZM2G460406 or GRMZM2G047968 or cat3 or GRMZM2G150356 or cat3 or apx2 or cat3 or cat2 or cat3 or GRMZM2G137839 or cat3 or GRMZM2G047968 or GRMZM2G150356 or apx2 or GRMZM2G150356 or cat2 or GRMZM2G150356 or GRMZM2G137839 or GRMZM2G150356 or GRMZM2G047968 or apx2 or cat2 or apx2 or GRMZM2G137839 or apx2 or GRMZM2G047968 or cat2 or GRMZM2G137839 or cat2 or GRMZM2G047968 or GRMZM2G137839 or GRMZM2G047968

1700. MR00856[p]
   Hydrogen Peroxide + Ethanol → Acetald + 2 H2O  (compartment p)
   Genes: GRMZM2G165844 or GRMZM2G004211 or GRMZM2G165844 or GRMZM2G054300 or GRMZM2G165844 or GRMZM2G316256 or GRMZM2G165844 or GRMZM2G093346 or GRMZM2G165844 or cat1 or GRMZM2G165844 or GRMZM2G460406 or GRMZM2G165844 or cat3 or GRMZM2G165844 or GRMZM2G150356 or GRMZM2G165844 or apx2 or GRMZM2G165844 or cat2 or GRMZM2G165844 or GRMZM2G137839 or GRMZM2G165844 or GRMZM2G047968 or GRMZM2G004211 or GRMZM2G054300 or GRMZM2G004211 or GRMZM2G316256 or GRMZM2G004211 or GRMZM2G093346 or GRMZM2G004211 or cat1 or GRMZM2G004211 or GRMZM2G460406 or GRMZM2G004211 or cat3 or GRMZM2G004211 or GRMZM2G150356 or GRMZM2G004211 or apx2 or GRMZM2G004211 or cat2 or GRMZM2G004211 or GRMZM2G137839 or GRMZM2G004211 or GRMZM2G047968 or GRMZM2G054300 or GRMZM2G316256 or GRMZM2G054300 or GRMZM2G093346 or GRMZM2G054300 or cat1 or GRMZM2G054300 or GRMZM2G460406 or GRMZM2G054300 or cat3 or GRMZM2G054300 or GRMZM2G150356 or GRMZM2G054300 or apx2 or GRMZM2G054300 or cat2 or GRMZM2G054300 or GRMZM2G137839 or GRMZM2G054300 or GRMZM2G047968 or GRMZM2G316256 or GRMZM2G093346 or GRMZM2G316256 or cat1 or GRMZM2G316256 or GRMZM2G460406 or GRMZM2G316256 or cat3 or GRMZM2G316256 or GRMZM2G150356 or GRMZM2G316256 or apx2 or GRMZM2G316256 or cat2 or GRMZM2G316256 or GRMZM2G137839 or GRMZM2G316256 or GRMZM2G047968 or GRMZM2G093346 or cat1 or GRMZM2G093346 or GRMZM2G460406 or GRMZM2G093346 or cat3 or GRMZM2G093346 or GRMZM2G150356 or GRMZM2G093346 or apx2 or GRMZM2G093346 or cat2 or GRMZM2G093346 or GRMZM2G137839 or GRMZM2G093346 or GRMZM2G047968 or cat1 or GRMZM2G460406 or cat1 or cat3 or cat1 or GRMZM2G150356 or cat1 or apx2 or cat1 or cat2 or cat1 or GRMZM2G137839 or cat1 or GRMZM2G047968 or GRMZM2G460406 or cat3 or GRMZM2G460406 or GRMZM2G150356 or GRMZM2G460406 or apx2 or GRMZM2G460406 or cat2 or GRMZM2G460406 or GRMZM2G137839 or GRMZM2G460406 or GRMZM2G047968 or cat3 or GRMZM2G150356 or cat3 or apx2 or cat3 or cat2 or cat3 or GRMZM2G137839 or cat3 or GRMZM2G047968 or GRMZM2G150356 or apx2 or GRMZM2G150356 or cat2 or GRMZM2G150356 or GRMZM2G137839 or GRMZM2G150356 or GRMZM2G047968 or apx2 or cat2 or apx2 or GRMZM2G137839 or apx2 or GRMZM2G047968 or cat2 or GRMZM2G137839 or cat2 or GRMZM2G047968 or GRMZM2G137839 or GRMZM2G047968

1701. MR00856[x]
   Ethanol + Hydrogen Peroxide → 2 H2O + Acetald  (compartment x)
   Genes: GRMZM2G165844 or GRMZM2G004211 or GRMZM2G165844 or GRMZM2G054300 or GRMZM2G165844 or GRMZM2G316256 or GRMZM2G165844 or GRMZM2G093346 or GRMZM2G165844 or cat1 or GRMZM2G165844 or GRMZM2G460406 or GRMZM2G165844 or cat3 or GRMZM2G165844 or GRMZM2G150356 or GRMZM2G165844 or apx2 or GRMZM2G165844 or cat2 or GRMZM2G165844 or GRMZM2G137839 or GRMZM2G165844 or GRMZM2G047968 or GRMZM2G004211 or GRMZM2G054300 or GRMZM2G004211 or GRMZM2G316256 or GRMZM2G004211 or GRMZM2G093346 or GRMZM2G004211 or cat1 or GRMZM2G004211 or GRMZM2G460406 or GRMZM2G004211 or cat3 or GRMZM2G004211 or GRMZM2G150356 or GRMZM2G004211 or apx2 or GRMZM2G004211 or cat2 or GRMZM2G004211 or GRMZM2G137839 or GRMZM2G004211 or GRMZM2G047968 or GRMZM2G054300 or GRMZM2G316256 or GRMZM2G054300 or GRMZM2G093346 or GRMZM2G054300 or cat1 or GRMZM2G054300 or GRMZM2G460406 or GRMZM2G054300 or cat3 or GRMZM2G054300 or GRMZM2G150356 or GRMZM2G054300 or apx2 or GRMZM2G054300 or cat2 or GRMZM2G054300 or GRMZM2G137839 or GRMZM2G054300 or GRMZM2G047968 or GRMZM2G316256 or GRMZM2G093346 or GRMZM2G316256 or cat1 or GRMZM2G316256 or GRMZM2G460406 or GRMZM2G316256 or cat3 or GRMZM2G316256 or GRMZM2G150356 or GRMZM2G316256 or apx2 or GRMZM2G316256 or cat2 or GRMZM2G316256 or GRMZM2G137839 or GRMZM2G316256 or GRMZM2G047968 or GRMZM2G093346 or cat1 or GRMZM2G093346 or GRMZM2G460406 or GRMZM2G093346 or cat3 or GRMZM2G093346 or GRMZM2G150356 or GRMZM2G093346 or apx2 or GRMZM2G093346 or cat2 or GRMZM2G093346 or GRMZM2G137839 or GRMZM2G093346 or GRMZM2G047968 or cat1 or GRMZM2G460406 or cat1 or cat3 or cat1 or GRMZM2G150356 or cat1 or apx2 or cat1 or cat2 or cat1 or GRMZM2G137839 or cat1 or GRMZM2G047968 or GRMZM2G460406 or cat3 or GRMZM2G460406 or GRMZM2G150356 or GRMZM2G460406 or apx2 or GRMZM2G460406 or cat2 or GRMZM2G460406 or GRMZM2G137839 or GRMZM2G460406 or GRMZM2G047968 or cat3 or GRMZM2G150356 or cat3 or apx2 or cat3 or cat2 or cat3 or GRMZM2G137839 or cat3 or GRMZM2G047968 or GRMZM2G150356 or apx2 or GRMZM2G150356 or cat2 or GRMZM2G150356 or GRMZM2G137839 or GRMZM2G150356 or GRMZM2G047968 or apx2 or cat2 or apx2 or GRMZM2G137839 or apx2 or GRMZM2G047968 or cat2 or GRMZM2G137839 or cat2 or GRMZM2G047968 or GRMZM2G137839 or GRMZM2G047968

1702. MR00565[x]
   Acetald + Oxygen + H2O ⇌ Acet + H+ + Hydrogen Peroxide  (compartment x)
   Genes: GRMZM2G002315 or GRMZM2G044469 or GRMZM2G002315 or GRMZM2G406830 or GRMZM2G002315 or GRMZM5G872934 or GRMZM2G002315 or GRMZM5G899851 or GRMZM2G002315 or GRMZM2G124175 or GRMZM2G002315 or GRMZM2G019799 or GRMZM2G002315 or GRMZM2G141535 or GRMZM2G002315 or GRMZM2G141473 or GRMZM2G044469 or GRMZM2G406830 or GRMZM2G044469 or GRMZM5G872934 or GRMZM2G044469 or GRMZM5G899851 or GRMZM2G044469 or GRMZM2G124175 or GRMZM2G044469 or GRMZM2G019799 or GRMZM2G044469 or GRMZM2G141535 or GRMZM2G044469 or GRMZM2G141473 or GRMZM2G406830 or GRMZM5G872934 or GRMZM2G406830 or GRMZM5G899851 or GRMZM2G406830 or GRMZM2G124175 or GRMZM2G406830 or GRMZM2G019799 or GRMZM2G406830 or GRMZM2G141535 or GRMZM2G406830 or GRMZM2G141473 or GRMZM5G872934 or GRMZM5G899851 or GRMZM5G872934 or GRMZM2G124175 or GRMZM5G872934 or GRMZM2G019799 or GRMZM5G872934 or GRMZM2G141535 or GRMZM5G872934 or GRMZM2G141473 or GRMZM5G899851 or GRMZM2G124175 or GRMZM5G899851 or GRMZM2G019799 or GRMZM5G899851 or GRMZM2G141535 or GRMZM5G899851 or GRMZM2G141473 or GRMZM2G124175 or GRMZM2G019799 or GRMZM2G124175 or GRMZM2G141535 or GRMZM2G124175 or GRMZM2G141473 or GRMZM2G019799 or GRMZM2G141535 or GRMZM2G019799 or GRMZM2G141473 or GRMZM2G141535 or GRMZM2G141473